AGORA2 Bifidobacterium longum subsp longum F8: Urea cycle
Organism: Bifidobacterium longum subsp longum F8
9 reactions and 10 genes.

1. N-acetylglutamate synthase (ACGS), EC 2.3.1.1
   Acetyl-CoA + L-glutamate -> N-acetyl-L-glutamate(2-) + CoA + H+  (cytosol)
   Genes: 722911.3.638_19_1.peg or 722911.3.638_19_1.peg
   MetaNetX MNXR30582

2. Acetylornithine deacetylase, reversible (ACODAr), EC 3.5.1.14, 3.5.1.16
   N(2)-acetyl-L-ornithine + H2O <-> Acetate + Ornithine  (cytosol)
   Genes: 722911.3.636_8.peg
   MetaNetX MNXR30607

3. L Citrulline N5 carbamoyldihydrolase (CITRH)
   L-citrulline + H2O + 2 H+ <-> CO2 + Ammonium + Ornithine  (cytosol)
   Genes: WP_007052221.1 or BIL_RS05005
   MetaNetX MNXR93673

4. Glycine Amidinotransferase, Cytosolic (GLYAMDTRc), EC 2.1.4.1
   L-arginine + Glycine <-> guanidinoacetic acid + Ornithine  (cytosol)
   Genes: BIL_RS04575 or WP_007056065.1
   MetaNetX MNXR100312

5. ornithine carbamoyltransferase (OCBT), EC 2.1.3.3
   Carbamoyl phosphate + Ornithine <-> L-citrulline + H+ + phosphate  (cytosol)
   Genes: 722911.3.635_21.peg
   MetaNetX MNXR51003

6. Ornithine Decarboxylase (ORNDC), EC 4.1.1.17
   H+ + Ornithine -> CO2 + Putrescine  (cytosol)
   Genes: BIL_RS02625 or WP_021975566.1
   Rhea 22967; KEGG R00670; MetaNetX MNXR102209

7. Spermidine Synthase (SPMS), EC 2.5.1.16
   S-Adenosylmethioninamine + Putrescine -> 5-Methylthioadenosine + H+ + Spermidine  (cytosol)
   KEGG R01920; MetaNetX MNXR95860

8. N-acetyl-g-glutamyl-phosphate reductase (AGPR), EC 1.2.1.38
   2-acetamido-5-oxopentanoate + NADP+ + phosphate <-> N-acetyl-L-gamma-glutamyl phosphate(3-) + H+ + NADPH  (cytosol)
   Genes: 722911.3.637_5.peg
   MetaNetX MNXR571

9. L-Glutamate 5-Semialdehyde Dehydratase (Spontaneous) (G5SADs)
   L-Glutamate 5-semialdehyde -> 1-Pyrroline-5-carboxylate + H2O + H+  (cytosol)
   Rhea 28237; KEGG R03314; MetaNetX MNXR99897

Genes: 722911.3.638_19_1.peg, 722911.3.636_8.peg, 722911.3.637_5.peg, WP_007052221.1, BIL_RS05005, BIL_RS04575, WP_007056065.1, 722911.3.635_21.peg, BIL_RS02625, WP_021975566.1